Cardiolipin Biosynthesis CL(a-13:0/i-18:0/a-25:0/i-19:0) (SMP0047293, PW048199)

Organism: Homo sapiens
Category: Disease

Description:
Cardiolipin (CL) is an important component of the inner mitochondrial membrane where it constitutes about 20% of the total lipid composition. It is essential for the optimal function of numerous enzymes that are involved in mitochondrial energy metabolism. (Wikipedia) Cardiolipin biosynthesis occurs mainly in the mitochondria, but there also exists an alternative synthesis route for CDP-diacylglycerol that takes place in the endoplasmic reticulum. This second route may supplement this pathway. All membrane-localized enzymes are coloured dark green in the image. First, dihydroxyacetone phosphate (or glycerone phosphate) from glycolysis is used by the cytosolic enzyme glycerol-3-phosphate dehydrogenase [NAD(+)] to synthesize sn-glycerol 3-phosphate. Second, the mitochondrial outer membrane enzyme glycerol-3-phosphate acyltransferase esterifies an acyl-group to the sn-1 position of sn-glycerol 3-phosphate to form 1-acyl-sn-glycerol 3-phosphate (lysophosphatidic acid or LPA). Third, the enzyme 1-acyl-sn-glycerol-3-phosphate acyltransferase converts LPA into phosphatidic acid (PA or 1,2-diacyl-sn-glycerol 3-phosphate) by esterifying an acyl-group to the sn-2 position of the glycerol backbone. PA is then transferred to the inner mitochondrial membrane to continue cardiolipin synthesis. Fourth, magnesium-dependent phosphatidate cytidylyltransferase catalyzes the conversion of PA into CDP-diacylglycerol. Fifth, CDP-diacylglycerol--glycerol-3-phosphate 3-phosphatidyltransferase synthesizes phosphatidylglycerophosphate (PGP). Sixth, phosphatidylglycerophosphatase and protein-tyrosine phosphatase dephosphorylates PGP to form phosphatidylglycerol (PG). Last, cardiolipin synthase catalyzes the synthesis of cardiolipin by transferring a phosphatidyl group from a second CDP-diacylglycerol to PG. It requires a divalent metal cation cofactor. Newly synthesized cardiolipins undergo remodeling, a process carried out by the enzyme tafazzin. A mutated tafazzin gene disrupts this post-synthetic remodeling and causes Barth syndrome (BTHS), an X-linked human disease (PMID: 16973164). BTHS patients seem to lack acyl specificity and consequently, many potential cardiolipin species can exist (PMID: 16226238).

Reactions and transport:
1. NADH + Dihydroxyacetone phosphate + Hydrogen Ion => NAD + Glycerol 3-phosphate; enzyme: Glycerol-3-phosphate dehydrogenase [NAD(+)], cytoplasmic (GPD1)
2. Anteisotridecanoyl-CoA + Glycerol 3-phosphate => Coenzyme A + LPA(a-13:0/0:0); enzyme: Glycerol-3-phosphate acyltransferase 1, mitochondrial (GPAM)
3. Isooctadecanoyl-CoA + LPA(a-13:0/0:0) => Coenzyme A + PA(a-13:0/i-18:0); enzyme: 1-acyl-sn-glycerol-3-phosphate acyltransferase epsilon (AGPAT5)
4. Cytidine triphosphate + PA(a-13:0/i-18:0) => CDP-DG(a-13:0/i-18:0) + Pyrophosphate; enzyme: Phosphatidate cytidylyltransferase 2 (CDS2); EC 2.7.7.41
5. CDP-DG(a-13:0/i-18:0) + Glycerol 3-phosphate => Cytidine monophosphate + PGP(a-13:0/i-18:0); enzyme: CDP-diacylglycerol--glycerol-3-phosphate 3-phosphatidyltransferase, mitochondrial (PGS1); EC 2.7.8.5
6. Water + PGP(a-13:0/i-18:0) => PG(a-13:0/i-18:0) + Phosphate; enzyme: Phosphatidylglycerophosphatase and protein-tyrosine phosphatase 1 (PTPMT1)
7. PG(a-13:0/i-18:0) + CDP-DG(a-25:0/i-19:0) => Cytidine monophosphate + CL(a-13:0/i-18:0/a-25:0/i-19:0); enzyme: Cardiolipin synthase (CRLS1)

Linked pathways:
Glycolysis via Dihydroxyacetone phosphate

Proteins:
Phosphatidate cytidylyltransferase 2 (CDS2, O95674); Cardiolipin synthase (CRLS1, Q9UJA2); CDP-diacylglycerol--glycerol-3-phosphate 3-phosphatidyltransferase, mitochondrial (PGS1, Q32NB8); Glycerol-3-phosphate acyltransferase 1, mitochondrial (GPAM, Q9HCL2); Glycerol-3-phosphate dehydrogenase [NAD(+)], cytoplasmic (GPD1, P21695); Phosphatidylglycerophosphatase and protein-tyrosine phosphatase 1 (PTPMT1, Q8WUK0); 1-acyl-sn-glycerol-3-phosphate acyltransferase epsilon (AGPAT5, Q9NUQ2)

Metabolites:
Anteisotridecanoyl-CoA; CDP-DG(a-13:0/i-18:0); CDP-DG(a-25:0/i-19:0); CL(a-13:0/i-18:0/a-25:0/i-19:0); Coenzyme A; Cytidine monophosphate; Cytidine triphosphate; Dihydroxyacetone phosphate; Glycerol 3-phosphate; Hydrogen Ion; Isooctadecanoyl-CoA; LPA(a-13:0/0:0); NAD; NADH; PA(a-13:0/i-18:0); PG(a-13:0/i-18:0); PGP(a-13:0/i-18:0); Phosphate; Pyrophosphate; Water

References:
PMID 16678169, PMID 21173190, PMID 22409430, PMID 18238778, PMID 16460752, PMID 24549054, PMID 7772607, PMID 14702039, PMID 17974005